One subsystem of KBase model GCF_000023445.1, a genome-scale metabolic model of Maridesulfovibrio salexigens DSM 2638: 7 reactions and 4 genes.
The model file names no subsystems; reactions are grouped by the subsystem or pathway that their identifiers have in BiGG, VMH, KEGG or MetaCyc, so a group may be only a fragment of its pathway.

reaction | equation | compartment | EC | gene rule | PMID
Undecaprenyl-diphosphate phosphohydrolase | H2O + Bactoprenyl diphosphate => Phosphate + 2 H+ + Undecaprenylphosphate | cytosol | 3.6.1.27 | DESAL_RS09465 | -
UDPMurAc(oyl-L-Ala-D-gamma-Glu-L-Lys-D-Ala-D-Ala):undecaprenyl-phosphate phospho-N-acetylmuramoyl-pentapeptide-transferase | Undecaprenylphosphate + UDPMurAc(oyl-L-Ala-D-gamma-Glu-L-Lys-D-Ala-D-Ala) <=> UMP + MurAc(oyl-L-Ala-D-gamma-Glu-L-Lys-D-Ala-D-Ala)-diphospho- undecaprenol | cytosol | 2.7.8.13 | DESAL_RS03480 | -
UDP-N-acetylmuramoyl-L-alanyl-gamma-D-glutamyl-meso-2,6-diaminopimeloyl-D-alanyl-D-alanine:undecaprenyl-phosphate phospho-N-acetylmuramoyl-pentapeptide-transferase | Undecaprenylphosphate + UDP-N-acetylmuramoyl-L-alanyl-D-glutamyl-6-carboxy-L-lysyl-D-alanyl- D-alanine <=> UMP + Undecaprenyl-diphospho-N-acetylmuramoyl-L-alanyl-D-glutamyl-meso-2-6-diaminopimeloyl-D-alanyl-D-alanine | cytosol | 2.7.8.13 | DESAL_RS03480 | -
UDP-N-acetyl-D-glucosamine:undecaprenyl-diphospho-N-acetylmuramoyl-L-alanyl-gamma-D-glutamyl-meso-2,6-diaminopimeloyl-D-alanyl-D-alanine 4-beta-N-acetylglucosaminlytransferase | UDP-N-acetylglucosamine + Undecaprenyl-diphospho-N-acetylmuramoyl-L-alanyl-D-glutamyl-meso-2-6-diaminopimeloyl-D-alanyl-D-alanine <=> UDP + Undecaprenyl-diphospho-N-acetylmuramoyl--N-acetylglucosamine-L-ala-D-glu-meso-2-6-diaminopimeloyl-D-ala-D-ala | cytosol | 2.4.1.227 | DESAL_RS03465 | -
Undecaprenyl-diphospho-N-acetylmuramoyl-(N-acetylglucosamine)- | ATP + NH3 + Undecaprenyl-diphospho-N-acetylmuramoyl--N-acetylglucosamine-L-ala-D-glu-meso-2-6-diaminopimeloyl-D-ala-D-ala => ADP + Phosphate + H+ + Undecaprenyl-diphospho-N-acetylmuramoyl-(N-acetylglucosamine)-L-alanyl-D-glutaminyl-meso-2,6-diaminopimeloyl-D-alanyl-D-alanine | cytosol | 6.3.1.2 | DESAL_RS19310 | -
UDP-N-acetyl-D-glucosamine:N-acetyl-alpha-D-muramyl(oyl-L-Ala-gamma-D-Glu-L-Lys-D-Ala-D-Ala)-diphosphoundecaprenol 4-beta-N-acetylglucosaminlytransferase | UDP-N-acetylglucosamine + MurAc(oyl-L-Ala-D-gamma-Glu-L-Lys-D-Ala-D-Ala)-diphospho- undecaprenol <=> UDP + Undecaprenyl-diphospho-N-acetylmuramoyl-(N-acetylglucosamine)-L-alanyl-gamma-D-glutamyl-L-lysyl-D-alanyl-D-alanine | cytosol | 2.4.1.227 | DESAL_RS03465 | -
Undecaprenyl-diphospho-N-acetylmuramoyl-(N-acetylglucosamine)-L-alanyl-gamma-D-glutamyl-L-lysyl-D-alanyl-D-alanine:ammonia ligase (ADP-forming) | ATP + NH3 + Undecaprenyl-diphospho-N-acetylmuramoyl-(N-acetylglucosamine)-L-alanyl-gamma-D-glutamyl-L-lysyl-D-alanyl-D-alanine => ADP + Phosphate + H+ + Undecaprenyl-diphospho-N-acetylmuramoyl-(N-acetylglucosamine)-L-alanyl-D-isoglutaminyl-L-lysyl-D-alanyl-D-alanine | cytosol | 6.3.5.- | DESAL_RS19310 | -

Genes: DESAL_RS03465, DESAL_RS03480, DESAL_RS19310, DESAL_RS09465

Subsystem: Peptidoglycan biosynthesis